blankName (saracardoso/Metabolic_Models): Eicosanoid metabolism
Organism: Homo sapiens
30 reactions and 32 genes.

1. MAR08545, EC 1.13.11.-
   arachidonate + O2 => 12(R)-HPETE  (cytosol)
   Genes: ALOX12B

2. MAR08546
   (13E)-11alpha-hydroxy-9,15-dioxoprost-13-enoate + H+ + NADPH <=> NADP+ + prostaglandin E1  (cytosol)
   Genes: DHRS4 or CBR1 or CBR3

3. MAR08547
   H2O + leukotriene C4 => glycine + leukotriene F4  (cytosol) Closed in the default model.

4. MAR08552
   H2O + LTD4 <=> glycine + leukotriene E4  (cytosol)

5. MAR08549
   H2O + leukotriene F4 <=> glutamate + leukotriene E4  (cytosol)

6. MAR08550, EC 4.4.1.20
   GSH + leukotriene A4 => leukotriene C4  (endoplasmic reticulum)
   Genes: LTC4S Closed in the default model.

7. MAR08548, EC 2.3.2.2
   H2O + leukotriene C4 => glutamate + LTD4  (endoplasmic reticulum)
   Genes: GGT5 or GGT1 or GGTLC2 or GGT7 or GGT2P or GGTLC1 or GGT6 Closed in the default model.

8. MAR08554, EC 1.14.14.1
   arachidonate + H+ + NADPH + O2 => 12-hydroxy-arachidonate + H2O + NADP+  (endoplasmic reticulum)
   Genes: CYP2F1

9. MAR08555, EC 1.14.14.1
   arachidonate + H+ + NADPH + O2 => 18-hydroxy-arachidonate + H2O + NADP+  (endoplasmic reticulum)
   Genes: CYP4F8

10. MAR08556, EC 1.14.14.1
   arachidonate + H+ + NADPH + O2 => 10-HETE + H2O + NADP+  (endoplasmic reticulum)
   Genes: CYP4F12

11. MAR08557, EC 1.14.99.1
   arachidonate + H+ + NADPH + 2 O2 => H2O + NADP+ + prostaglandin H2  (cytosol)
   Genes: PTGS2 or PTGS1 Closed in the default model.

12. MAR08558, EC 1.14.99.1
   arachidonate + H+ + NADPH + 2 O2 => H2O + NADP+ + prostaglandin H2  (endoplasmic reticulum)
   Genes: PTGS2 or PTGS1 Closed in the default model.

13. MAR08559, EC 5.3.99.2
   prostaglandin D2 => prostaglandin H2  (endoplasmic reticulum)
   Genes: PTGDS or HPGDS Closed in the default model.

14. MAR08560, EC 5.3.99.3
   prostaglandin E2 => prostaglandin H2  (endoplasmic reticulum)
   Genes: PTGES3 or PTGES2 or PTGES Closed in the default model.

15. MAR08561
   20-OH-LTB4 + O2 => 20-COOH-LTB4 + H+ + H2O  (endoplasmic reticulum) Closed in the default model.

16. Cytochrome P450 Leukotriene B4
   20-OH-LTB4 + NADPH + 1.5 O2 => 20-COOH-LTB4 + 2 H2O + NADP+  (endoplasmic reticulum)
   Evidence: PMID 11160764, 2172735, 3001504 Closed in the default model.

17. RE2078M
   prostaglandin E2 => H2O + prostaglandin A2  (mitochondria)
   Evidence: PMID 10200320, 234423 Closed in the default model.

18. Long-Chain-Fatty-Acid- Coenzyme A Ligase, EC 6.2.1.3
   6,7-dihydro-5-oxo-12-epi-LTB4 + ATP + CoA <=> 5-oxo-12(R)-hydroxy-eicosa-(8E,10E,14Z)-trienoyl-CoA + AMP + PPi  (mitochondria)
   Genes: ACSL4 or ACSL3 or ACSL1 or ACSL6 or ACSL5
   Evidence: PMID 9784915

19. Long-Chain-Fatty-Acid- Coenzyme A Ligase, EC 6.2.1.3
   6,7-dihydro-5-oxo-12-epi-LTB4 + ATP + CoA <=> 5-oxo-12(R)-hydroxy-eicosa-(8E,10E,14Z)-trienoyl-CoA + AMP + PPi  (endoplasmic reticulum)
   Genes: ACSL4 or ACSL3 or SLC27A2 or ACSL1 or ACSL6 or ACSL5
   Evidence: PMID 9784915

20. Long-Chain-Fatty-Acid- Coenzyme A Ligase, EC 6.2.1.3
   6,7-dihydro-5-oxo-12-epi-LTB4 + ATP + CoA <=> 5-oxo-12(R)-hydroxy-eicosa-(8E,10E,14Z)-trienoyl-CoA + AMP + PPi  (peroxisome)
   Genes: ACSL4 or ACSL3 or SLC27A2 or ACSL1 or ACSL6 or ACSL5
   Evidence: PMID 9784915

21. RE3421R
   prostaglandin J2 => delta-12-prostaglandin J2  (endoplasmic reticulum)
   Evidence: PMID 11786541, 8521498 Closed in the default model.

22. Leukotriene-B4 20-Monooxygenase, EC 1.14.13.30
   10,11-dihydro-12-epi-LTB4 + H+ + NADPH + O2 => 20-OH-10,11-dihydro-LTB4 + H2O + NADP+  (cytosol)
   Evidence: PMID 8244977, 9862787

23. Leukotriene-B4 20-Monooxygenase, EC 1.14.13.30
   H+ + NADPH + O2 + 10,11-dihydro-12-epi-LTB4 => 20-OH-10,11-dihydro-LTB4 + H2O + NADP+  (endoplasmic reticulum)
   Genes: CYP4F22 or CYP4F2 or CYP4F3
   Evidence: PMID 8244977, 9862787 Closed in the default model.

24. Long-Chain-Fatty-Acid- Coenzyme A Ligase, EC 6.2.1.3
   10,11-dihydro-12-epi-LTB4 + ATP + CoA => 10,11-dihydro-LTB4-CoA + AMP + PPi  (mitochondria)
   Genes: ACSL4 or ACSL3 or ACSL1 or ACSL6 or ACSL5
   Evidence: PMID 9784915 Closed in the default model.

25. Long-Chain-Fatty-Acid- Coenzyme A Ligase, EC 6.2.1.3
   ATP + CoA + 10,11-dihydro-12-epi-LTB4 => 10,11-dihydro-LTB4-CoA + AMP + PPi  (endoplasmic reticulum)
   Genes: ACSL4 or ACSL3 or SLC27A2 or ACSL1 or ACSL6 or ACSL5
   Evidence: PMID 9784915 Closed in the default model.

26. Long-Chain-Fatty-Acid- Coenzyme A Ligase, EC 6.2.1.3
   10,11-dihydro-12-epi-LTB4 + ATP + CoA <=> 10,11-dihydro-LTB4-CoA + AMP + PPi  (peroxisome)
   Genes: ACSL4 or ACSL3 or SLC27A2 or ACSL1 or ACSL6 or ACSL5
   Evidence: PMID 9784915

27. RE3452C
   3 arachidonate + 5 H+ + 5 O2- => 3 12-peroxy-(5Z,8Z,10E,14Z)-eicosatetraenoate + 4 H2O  (cytosol)
   Evidence: PMID 2123555

28. RE3490C, EC 3.1.2.2
   15(S)-HPETE => 15(S)-HEPE + H2O  (cytosol)
   Evidence: PMID 11034610 Closed in the default model.

29. Formation of 15-Keto-Prostaglandin F2A, EC 1.1.1.141, 1.1.1.196
   NAD+ + prostaglandin F2alpha <=> H+ + NADH + 15-Keto-Prostaglandin F2A  (cytosol)
   Genes: HPGD
   Evidence: PMID 21962087

30. Formation of Thromboxane B2
   H2O + thromboxane A2 <=> thromboxane B2  (cytosol)
   Evidence: PMID 21962087

Genes: ALOX12B, DHRS4, CBR1, CBR3, GGT5, GGT1, GGTLC2, GGT7, GGT2P, GGTLC1, GGT6, LTC4S, CYP2F1, CYP4F8, CYP4F12, PTGS2, PTGS1, PTGDS, HPGDS, PTGES3, PTGES2, PTGES, ACSL4, ACSL3, ACSL1, ACSL6, ACSL5, SLC27A2, CYP4F22, CYP4F2, CYP4F3, HPGD